Pathway: Novobiocin biosynthesis - Saccharolobus islandicus M.16.27
KEGG pathway sim00401
Organism: Saccharolobus islandicus M.16.27 (Prokaryotes > Archaea > Thermoproteota > Saccharolobus)
Genes are placed on KEGG's reference pathway by orthology. The organism may not use every step.
Class: Metabolism > Biosynthesis of other secondary metabolites

Reactions
  L-Tyrosine <=> 3-(4-Hydroxyphenyl)pyruvate. L-Tyrosine + 2-Oxoglutarate <=> 3-(4-Hydroxyphenyl)pyruvate + L-Glutamate (R00734, EC 2.6.1.1, 2.6.1.9). Catalysed by aspartate aminotransferase: M1627_1375; histidinol-phosphate aminotransferase: M1627_1772.
  Prephenate => 3-(4-Hydroxyphenyl)pyruvate. Prephenate + NAD+ <=> 3-(4-Hydroxyphenyl)pyruvate + CO2 + NADH + H+ (R01728, EC 1.3.1.12). Catalysed by chorismate mutase / prephenate dehydrogenase: M1627_1917.
